A KEGG organism pathway
Organism: Halodesulfurarchaeum formicicum HSR6 (Prokaryotes > Archaea > Methanobacteriota > Halodesulfurarchaeum)
Derived from the reference map by orthology, which does not show that the pathway is active here.

[Reactions]
* Oxaloacetate + Propanoyl-CoA <=> 2-Methylcitrate. 2-Methylcitrate + CoA <=> Propanoyl-CoA + Oxaloacetate + H2O (R00931, EC 2.3.3.5). Catalysed by 2-methylcitrate synthase: gltA (HSR6_1949).
* (Z)-But-2-ene-1,2,3-tricarboxylate <=> (2S,3R)-3-Hydroxybutane-1,2,3-tricarboxylate. (2S,3R)-3-Hydroxybutane-1,2,3-tricarboxylate <=> (Z)-But-2-ene-1,2,3-tricarboxylate + H2O (R04425, EC 4.2.1.99). Catalysed by aconitate hydratase A / 2-methylisocitrate dehydratase: acnA (HSR6_1740).
* Propanoyl-CoA <=> Propionyladenylate. Propionyladenylate + CoA <=> AMP + Propanoyl-CoA (R00926, EC 6.2.1.1). Catalysed by acetyl-CoA synthetase: acs (HSR6_1676).
* Propionyladenylate <=> Propanoate. ATP + Propanoate <=> Diphosphate + Propionyladenylate (R01354, EC 6.2.1.1). Catalysed by acetyl-CoA synthetase: acs.
* Propanoate <=> Propanoyl-CoA. ATP + Propanoate + CoA <=> ADP + Orthophosphate + Propanoyl-CoA (R00920, EC 6.2.1.13). Catalysed by acetate---CoA ligase (ADP-forming): HSR6_0987.
* Propanoyl-CoA => 2-Oxobutanoate. 2 Oxidized ferredoxin + 2-Oxobutanoate + CoA <=> 2 Reduced ferredoxin + Propanoyl-CoA + CO2 + 2 H+ (R01199, EC 1.2.7.1). Catalysed by pyruvate ferredoxin oxidoreductase alpha subunit: korA (HSR6_0808); pyruvate ferredoxin oxidoreductase beta subunit: korB (HSR6_0809).
* Enzyme N6-(dihydrolipoyl)lysine => Enzyme N6-(lipoyl)lysine. Enzyme N6-(dihydrolipoyl)lysine + NAD+ <=> Enzyme N6-(lipoyl)lysine + NADH + H+ (R07618, EC 1.8.1.4). Catalysed by dihydrolipoyl dehydrogenase: lpdA (HSR6_0180).
* Succinate <=> Succinyl-CoA. ATP + Succinate + CoA <=> ADP + Orthophosphate + Succinyl-CoA (R00405, EC 6.2.1.5). Catalysed by succinyl-CoA synthetase alpha subunit: sucD (HSR6_0512); succinyl-CoA synthetase beta subunit: sucC (HSR6_0513).

This pathway is Propanoate metabolism - Halodesulfurarchaeum formicicum HSR6.
KEGG pathway hhsr00640
Class: Metabolism > Carbohydrate metabolism
